Phosphatidylethanolamine Biosynthesis PE(16:0/24:1(15Z)) (SMP0087589, PW088608)

Organism: Rattus norvegicus
Category: Metabolite Pathway / Metabolic
Propagated by homology from SMP0015171

Steps:
1. L-Serine + PC(16:0/24:1(15Z)) => Choline + PS(16:0/24:1(15Z)); catalyst: Phosphatidylserine synthase 1 (Ptdss1); EC 2.7.8.-
2. Transport: PS(16:0/24:1(15Z)) [Endoplasmic Reticulum Membrane] => PS(16:0/24:1(15Z)) [Mitochondrial Inner Membrane]
3. PS(16:0/24:1(15Z)) => PE(16:0/24:1(15Z)) + Carbon dioxide; catalyst: Phosphatidylserine decarboxylase proenzyme, mitochondrial (Pisd)
4. Transport: PE(16:0/24:1(15Z)) [Endoplasmic Reticulum Membrane] => PE(16:0/24:1(15Z)) [Mitochondrial Inner Membrane]
5. Ethanolamine + Adenosine triphosphate => Adenosine diphosphate + Hydrogen Ion + O-Phosphoethanolamine; catalyst: Choline/ethanolamine kinase (Chka); EC 2.7.1.82
6. Cytidine triphosphate + O-Phosphoethanolamine => CDP-Ethanolamine + Pyrophosphate; catalyst: Ethanolamine-phosphate cytidylyltransferase (Pcyt2); EC 2.7.7.14
7. CDP-Ethanolamine + DG(16:0/24:1(15Z)/0:0) => Cytidine monophosphate + PE(16:0/24:1(15Z)); catalyst: Cholinephosphotransferase 1 (Chpt1)

Linked pathways:
Phosphatidylcholine Biosynthesis via PC(16:0/24:1(15Z))

Proteins:
Phosphatidylserine decarboxylase proenzyme, mitochondrial (Pisd, D3ZAW2); Phosphatidylserine synthase 1 (Ptdss1, Q5PQL5); Ethanolamine-phosphate cytidylyltransferase (Pcyt2, O88637); Choline kinase alpha (Chka, Q01134); Cholinephosphotransferase 1 (Chpt1, Q66H21)

Metabolites:
Adenosine diphosphate; Adenosine triphosphate; CDP-Ethanolamine; Carbon dioxide; Choline; Cytidine monophosphate; Cytidine triphosphate; DG(16:0/24:1(15Z)/0:0); Ethanolamine; Hydrogen Ion; L-Serine; O-Phosphoethanolamine; PC(16:0/24:1(15Z)); PE(16:0/24:1(15Z)); PS(16:0/24:1(15Z)); Pyrophosphate

Description:
Phosphatidylethanolamines (PE) are a class of phospholipids that incorporate a phosphoric acid headgroup into a diacylglycerol backbone. They are the second most abundant phospholipid in eukaryotic cell membranes, and contrary to phosphatidylcholine, it is concentrated with phosphatidylserine in the cell membrane's inner leaflet. In the visualization, all enzymes that are dark green in colour are membrane-localized. The first pathway synthesizes phosphatidylethanolamine from ethanolamine via the Kennedy pathway. First, the cytosol-localized enzyme choline/ethanolamine kinase catalyzes the conversion of choline into phosphocholine. Second, choline-phosphate cytidylyltransferase, localized to the endoplasmic reticulum membrane, catalyzes the conversion of phosphocholine to CDP-choline. Last, choline/ethanolaminephosphotransferase catalyzes phosphatidylcholine biosynthesis from CDP-choline. It requires either magnesium or manganese ions as cofactors. Phosphatidylethanolamine is also synthesized from phosphatidylserine at the mitochondrial inner membrane by phosphatidylserine decarboxylase. Phosphatidylserine, itself, is synthesized using a base-exchange reaction with phosphatidylcholine. This reaction is catalyzed by phosphatidylserine synthase which is located in the endoplasmic reticulum membrane.

References:
PMID 15057822, PMID 15632090, PMID 22673903, PMID 15489334, PMID 6862014, PMID 2618245